One subsystem of AGORA 1.03 Staphylococcus warneri SG1, a genome-scale metabolic model of Staphylococcus warneri SG1: 9 reactions and 8 genes.

reaction | equation | compartment | EC | gene rule | PMID
2-Hydroxybutyrate:NAD+ Oxidoreductase | 2-Hydroxybutyrate + Nicotinamide adenine dinucleotide <=> 2-Oxobutanoate + proton + Nicotinamide adenine dinucleotide - reduced | cytosol | 1.1.1.27 | g.31042.CDS.827 | -
2-Oxobutanoate formate lyase | 2-Oxobutanoate + Coenzyme A => Formate + Propanoyl-CoA | cytosol | 2.3.1, 2.3.1.54 | g.31042.CDS.872 | -
Phosphate acetyltransferase | hydrogenphosphate + Propanoyl-CoA => Coenzyme A + Propanoyl phosphate | cytosol | 2.3.1.222, 2.3.1.8 | g.31042.CDS.2192 | -
Propionate kinase | ADP + Propanoyl phosphate <=> ATP + propionate | cytosol | 2.7.2.15 | g.31042.CDS.1691 | -
Acetate Coenzyme A Ligase (ADP-Forming) | ATP + Coenzyme A + propionate => ADP + hydrogenphosphate + Propanoyl-CoA | cytosol | 6.2.1.13 | g.31042.CDS.930 and unknown gene | -
S 2 Methyl 3 oxopropanoyl CoA pyruvate carboxyltransferase | (S)-methylmalonyl-CoA(5-) + pyruvate <=> Oxaloacetate + Propanoyl-CoA | cytosol | - | g.31042.CDS.1628 | -
Malonyl CoA pyruvate carboxytransferase | Malonyl-CoA + pyruvate <=> Acetyl-CoA + Oxaloacetate | cytosol | - | g.31042.CDS.1628 | -
(S)-Methylmalonyl-CoA hydrolase | Water + (S)-methylmalonyl-CoA(5-) => Methylmalonate + Coenzyme A + proton | cytosol | - | g.31042.CDS.545 | -
3-Oxopropanoate:NADP+ oxidoreductase (decarboxylating, CoA-acetylating) | Coenzyme A + 3-oxopropanoate + Nicotinamide adenine dinucleotide phosphate <=> proton + Malonyl-CoA + Nicotinamide adenine dinucleotide phosphate - reduced | cytosol | - | g.31042.CDS.1116 | -

Genes: g.31042.CDS.827, g.31042.CDS.930, g.31042.CDS.1628, g.31042.CDS.545, g.31042.CDS.1116, g.31042.CDS.872, g.31042.CDS.1691, g.31042.CDS.2192

Subsystem: Propanoate metabolism